Cardiolipin Biosynthesis CL(i-15:0/i-16:0/i-17:0/19:0) (SMP0518296, PW545769)

Organism: Mus musculus
Category: Metabolite Pathway / Metabolic
Propagated by homology from PW466042

Description:
Cardiolipin (CL) is an important component of the inner mitochondrial membrane where it constitutes about 20% of the total lipid composition. It is essential for the optimal function of numerous enzymes that are involved in mitochondrial energy metabolism (Wikipedia). Cardiolipin biosynthesis occurs mainly in the mitochondria, but there also exists an alternative synthesis route for CDP-diacylglycerol that takes place in the endoplasmic reticulum. This second route may supplement this pathway. All membrane-localized enzymes are coloured dark green in the image. First, dihydroxyacetone phosphate (or glycerone phosphate) from glycolysis is used by the cytosolic enzyme glycerol-3-phosphate dehydrogenase [NAD(+)] to synthesize sn-glycerol 3-phosphate. Second, the mitochondrial outer membrane enzyme glycerol-3-phosphate acyltransferase esterifies an acyl-group to the sn-1 position of sn-glycerol 3-phosphate to form 1-acyl-sn-glycerol 3-phosphate (lysophosphatidic acid or LPA). Third, the enzyme 1-acyl-sn-glycerol-3-phosphate acyltransferase converts LPA into phosphatidic acid (PA or 1,2-diacyl-sn-glycerol 3-phosphate) by esterifying an acyl-group to the sn-2 position of the glycerol backbone. PA is then transferred to the inner mitochondrial membrane to continue cardiolipin synthesis. Fourth, magnesium-dependent phosphatidate cytidylyltransferase catalyzes the conversion of PA into CDP-diacylglycerol. Fifth, CDP-diacylglycerol--glycerol-3-phosphate 3-phosphatidyltransferase synthesizes phosphatidylglycerophosphate (PGP). Sixth, phosphatidylglycerophosphatase and protein-tyrosine phosphatase dephosphorylates PGP to form phosphatidylglycerol (PG). Last, cardiolipin synthase catalyzes the synthesis of cardiolipin by transferring a phosphatidyl group from a second CDP-diacylglycerol to PG. It requires a divalent metal cation cofactor.

Proteins:
Glycerol-3-phosphate dehydrogenase [NAD(+)], cytoplasmic (Gpd1, P13707); Glycerol-3-phosphate dehydrogenase [NAD(+)], cytoplasmic (Gpd1, Q5DTS5); 1-Acyl-sn-glycerol-3-phosphate acyltransferase epsilon (Agpat5, Q9D1E8); 1-acyl-sn-glycerol-3-phosphate acyltransferase epsilon (Agpat5, Q8CGN6); Phosphatidate cytidylyltransferase 2 (Cds2, Q99L43); Phosphatidate cytidylyltransferase 2 (Cds2, Q6NSU1); CDP-diacylglycerol--glycerol-3-phosphate 3-phosphatidyltransferase, mitochondrial (Pgs1, Q8BHF7); CDP-diacylglycerol--glycerol-3-phosphate 3-phosphatidyltransferase, mitochondrial (Pgs1, Q8R4R7); Phosphatidylglycerophosphatase and protein-tyrosine phosphatase 1 (Ptpmt1, Q66GT5); Phosphatidylglycerophosphatase and protein-tyrosine phosphatase 1 (Ptpmt1, Q9D622); Glycerol-3-phosphate acyltransferase; Cardiolipin synthase

Genes in the diagram:
Gpam, Crls1

Metabolites:
CDP-DG(i-15:0/i-16:0); Coenzyme A; Cytidine monophosphate; Cytidine triphosphate; Dihydroxyacetone phosphate; Glycerol 3-phosphate; Hydrogen Ion; Isohexadecanoyl-CoA; Isopentadecanoyl-CoA; LysoPA(i-15:0/0:0); NAD; NADH; PG(16:0/16:0); Phosphate; Pyrophosphate; Water

Reactions among these elements:
1. Dihydroxyacetone phosphate + NADH => Glycerol 3-phosphate + NAD; enzyme: Glycerol-3-phosphate dehydrogenase [NAD(+)], cytoplasmic (Gpd1)
2. Isopentadecanoyl-CoA + Glycerol 3-phosphate => Coenzyme A + LysoPA(i-15:0/0:0); enzyme: Glycerol-3-phosphate acyltransferase

References:
PMID 3027100, PMID 3755721, PMID 3015943, PMID 1721057, PMID 16682971, PMID 16141072